Histidine metabolism in Buchnera aphidicola subsp. Acyrthosiphon pisum (strain JF99)
Subsystem of Path2Models BMID000000142739, a genome-scale metabolic model of Buchnera aphidicola subsp. Acyrthosiphon pisum (strain JF99). It holds 10 reactions and 15 genes.
The model assigns no subsystems; reactions are grouped by the KEGG pathway of their KEGG reaction, so a group may be only a fragment of its pathway. Arrows are two-way because the pipeline did not curate directions.

reaction | equation | compartment | EC | gene rule | PMID
1-(5-phospho-D-ribosyl)-ATP:diphosphate phospho-alpha-D-ribosyl-transferase | ATP + 5-phosphoribosyl diphosphate ⇌ diphosphate(3-) + 1-(5-phospho-D-ribosyl)-ATP | intracellular | 2.4.2.17 | CWS_00495 or MetaCyc_BU099_MONOMER | -
Phosphoribosyl-ATP pyrophosphohydrolase | H(+) + diphosphate(3-) + 1-(5-phosphoribosyl)-5'-AMP ⇌ 1-(5-phospho-D-ribosyl)-ATP + H2O | intracellular | 3.6.1.31 | CWS_00535 or MetaCyc_BU106_MONOMER | -
D-erythro-1-(Imidazol-4-yl)glycerol 3-phosphate hydro-lyase | 3-(imidazol-4-yl)-2-oxopropyl phosphate(2-) + H2O ⇌ D-erythro-1-(imidazol-4-yl)glycerol 3-phosphate(2-) | intracellular | 4.2.1.19 | CWS_00515 or MetaCyc_BU102_MONOMER | -
R04558 | H(+) + D-erythro-1-(imidazol-4-yl)glycerol 3-phosphate(2-) + 5-amino-1-(5-phospho-D-ribosyl)imidazole-4-carboxamide(2-) + L-glutamate ⇌ 5-[(5-phospho-1-deoxy-D-ribulos-1-ylimino)methylamino]-1-(5-phospho-D-ribosyl)imidazole-4-carboxamide + L-glutamine zwitterion | intracellular | 2.4.2.-, 4.1.3.- | CWS_00530 or CWS_00520 or MetaCyc_MONOMER_6415 or MetaCyc_BU105_MONOMER | -
N-(5'-Phospho-D-ribosylformimino)-5-amino-1- (5''-phospho-D-ribosyl)-4-imidazolecarboxamide ketol-isomerase | 1-(5-phospho-D-ribosyl)-5-[(5-phospho-D-ribosylamino)methylideneamino]imidazole-4-carboxamide(4-) ⇌ 5-[(5-phospho-1-deoxy-D-ribulos-1-ylimino)methylamino]-1-(5-phospho-D-ribosyl)imidazole-4-carboxamide | intracellular | 5.3.1.16 | CWS_00525 or MetaCyc_BU104_MONOMER | -
1-(5-phospho-D-ribosyl)-AMP 1,6-hydrolase | 1-(5-phospho-D-ribosyl)-5-[(5-phospho-D-ribosylamino)methylideneamino]imidazole-4-carboxamide(4-) ⇌ 1-(5-phosphoribosyl)-5'-AMP + H2O | intracellular | 3.5.4.19 | CWS_00535 or MetaCyc_BU106_MONOMER | -
5-Amino-2-oxopentanoate:2-oxoglutarate aminotransferase | 3-(imidazol-4-yl)-2-oxopropyl phosphate(2-) + L-glutamate ⇌ L-histidinol phosphate(1-) + 2-oxoglutarate | intracellular | 2.6.1.9 | MetaCyc_BU101_MONOMER | -
L-Histidinol-phosphate phosphohydrolase | L-histidinol(1+) + phosphate ⇌ L-histidinol phosphate(1-) + H2O | intracellular | 3.1.3.15 | CWS_00515 or MetaCyc_BU102_MONOMER | -
L-histidinal:NAD+ oxidoreductase | H2O + L-histidinal + NAD(+) ⇌ 2 H(+) + NADH(2-) + L-histidine zwitterion | intracellular | 1.1.1.23 | CWS_00500 or MetaCyc_BU100_MONOMER | -
L-Histidinol:NAD+ oxidoreductase | H(+) + NADH(2-) + L-histidinal ⇌ L-histidinol(1+) + NAD(+) | intracellular | 1.1.1.23 | CWS_00500 or MetaCyc_BU100_MONOMER | -